Path2Models BMID000000140557: Novobiocin biosynthesis
Organism: Shewanella violacea (strain JCM 10179 / CIP 106290 / LMG 19151 / DSS12)
2 reactions and 7 genes.
The model assigns no subsystems; reactions are grouped by the KEGG pathway of their KEGG reaction, so a group may be only a fragment of its pathway. Arrows are two-way because the pipeline did not curate directions.

- 2-oxoglutarate + L-tyrosine zwitterion ⇌ 3-(4-hydroxyphenyl)pyruvate + L-glutamate in the intracellular. L-tyrosine:2-oxoglutarate aminotransferase (EC 2.6.1.1, 2.6.1.5, 2.6.1.57, 2.6.1.9), encoded by SVI_2070 or SVI_2490 or SVI_2157 or MetaCyc_GCRO_2140_MONOMER or MetaCyc_GCRO_2230_MONOMER. KEGG R00734.
- prephenate + NAD(+) ⇌ NADH(2-) + CO(2) + 3-(4-hydroxyphenyl)pyruvate in the intracellular. Prephenate:NAD+ oxidoreductase(decarboxylating) (EC 1.3.1.12, 1.3.1.43, 1.3.1.52), encoded by SVI_0961 or MetaCyc_GCRO_988_MONOMER. KEGG R01728.